AGORA2 Clostridium sordellii ATCC 9714: Galactose metabolism
Organism: Clostridium sordellii ATCC 9714
7 reactions and 22 genes.

reaction | equation | compartment | EC | gene rule | PMID
2-dehydro-3-deoxy-6-phosphogalactonate aldolase | 2-Dehydro-3-deoxy-D-galactonate 6-phosphate <=> Glyceraldehyde 3-phosphate + Pyruvate | cytosol | 4.1.2.21 | g.209151.CDS.2074 | -
Tagatose-bisphosphate aldolase | D-Tagatose 1,6-biphosphate <=> Dihydroxyacetone phosphate + Glyceraldehyde 3-phosphate | cytosol | 4.1.2.40 | g.209151.CDS.2696 | -
UTP-Glucose-1-Phosphate Uridylyltransferase | D-Glucose 1-phosphate + H+ + UTP <=> Diphosphate + UDPglucose | cytosol | 2.7.7.9 | g.209151.CDS.161 or g.209151.CDS.1212 or g.209151.CDS.183 or g.209151.CDS.1348 or g.209151.CDS.1429 or g.209151.CDS.1905 or g.209151.CDS.3208 or g.209151.CDS.979 | -
UDPglucose 4-Epimerase | UDPglucose <=> UDP-D-galactose(2-) | cytosol | 5.1.3.2 | g.209151.CDS.682 or g.209151.CDS.304 | -
Galactose-1-Phosphate Uridylyltransferase | D-galactopyranose 1-phosphate + H+ + UTP <=> Diphosphate + UDP-D-galactose(2-) | cytosol | 2.7.7.10, 2.7.7.64 | g.209151.CDS.703 or g.209151.CDS.393 or g.209151.CDS.3892 or g.209151.CDS.3527 or g.209151.CDS.516 | -
b-galactosidase | H2O + Lactose => D-Galactose + D-glucose | cytosol | 3.2.1.23 | (g.209151.CDS.2519 or g.209151.CDS.261 or g.209151.CDS.1927) or (g.209151.CDS.1927 or g.209151.CDS.2519 or g.209151.CDS.261) | -
Galactokinase | ATP + D-Galactose => ADP + D-galactopyranose 1-phosphate + H+ | cytosol | 2.7.1.6 | g.209151.CDS.799 or g.209151.CDS.18 | -